seed:Acetyl-CoA fermentation to Butyrate/AcetylCoA to CrotonoylCoA in Escherichia coli K-12
Subsystem of Escherichia coli str. K-12 substr. MG1655 merged with RP_model_1_1 (brsynth/rptools), a genome-scale metabolic model of Escherichia coli K-12. It holds 4 reactions and 5 genes.
The model file names no subsystems; reactions are grouped by the subsystem or pathway that their identifiers have in BiGG, VMH, KEGG or MetaCyc, so a group may be only a fragment of its pathway.

reaction | equation | compartment | EC | gene rule | PMID
R2460D271 | H2O + (2E)-butenoyl-CoA ⇌ (3S)-hydroxybutanoyl-CoA | cytoplasm | 4.2.1.150, 4.2.1.17, 4.2.1.55 | FADB_ECOLI or FADJ_ECOLI | -
RDE884053 | (3S)-hydroxybutanoyl-CoA + NAD(+) → H(+) + NADH + acetoacetyl-CoA | cytoplasm | 1.1.1.35 | FADB_ECOLI or FADJ_ECOLI | -
R43732CB3_1 | CoA + acetoacetyl-CoA ⇌ 2 acetyl-CoA | cytoplasm | 2.3.1.9 | ATOB_ECOLI | -
R43732CB3_2 | CoA + acetoacetyl-CoA → 2 acetyl-CoA | cytoplasm | 2.3.1.9 | FADA_ECOLI or FADI_ECOLI | -

Genes: FADB_ECOLI, FADJ_ECOLI, ATOB_ECOLI, FADA_ECOLI, FADI_ECOLI